One subsystem of Mergem of  translated to metanetx (mergem v1.1.0) (natJimenez/eukaryo_methods), a genome-scale metabolic model of an organism or community that the file does not name: 4 reactions and 6 genes.

- 2 ATP + L-glutamine + hydrogencarbonate + H2O → L-glutamate + carbamoyl phosphate + 2 ADP + phosphate + 2 H+ in the cytosol. carbamoyl phosphate synthetase, encoded by gp_EGV__NINE____ONE____NINE____FOUR____TWO______FOUR____SIX______ONE__ or gp_EGV__NINE____FIVE____EIGHT____SEVEN____ONE______FOUR____SIX______ONE__.
- L-ornithine + carbamoyl phosphate ⇌ H+ + L-citrulline + phosphate in the cytosol. ornithine carbamoyltransferase, encoded by gp_EGV__NINE____SIX____FIVE____FOUR____THREE______FOUR____SIX______ONE__.
- L-aspartate + L-citrulline + ATP → H+ + L-arginino-succinate + diphosphate + AMP in the cytosol. argininosuccinate synthase, encoded by gp_EGW__ONE____FOUR____ZERO____SIX____ZERO______FOUR____SIX______ONE__ or gp_EGW__ONE____FOUR____FIVE____EIGHT____SIX______FOUR____SIX______ONE__.
- L-arginino-succinate ⇌ fumarate + L-arginine in the cytosol. argininosuccinate lyase, encoded by gp_EGW__ONE____TWO____SIX____SIX____SIX______FOUR____SIX______ONE__.

Genes: gp_EGW__ONE____TWO____SIX____SIX____SIX______FOUR____SIX______ONE__, gp_EGW__ONE____FOUR____ZERO____SIX____ZERO______FOUR____SIX______ONE__, gp_EGW__ONE____FOUR____FIVE____EIGHT____SIX______FOUR____SIX______ONE__, gp_EGV__NINE____ONE____NINE____FOUR____TWO______FOUR____SIX______ONE__, gp_EGV__NINE____FIVE____EIGHT____SEVEN____ONE______FOUR____SIX______ONE__, gp_EGV__NINE____SIX____FIVE____FOUR____THREE______FOUR____SIX______ONE__

Subsystem: L-arginine biosynthesis IV (archaebacteria)